Valine, leucine and isoleucine degradation in an organism or community that the file does not name
Subsystem of bin42.mdl (vicru93/Community-scale-metabolic-modelling-in-AD), a genome-scale metabolic model of an organism or community that the file does not name. It holds 15 reactions and 10 genes.
The model file names no subsystems; reactions are grouped by the subsystem or pathway that their identifiers have in BiGG, VMH, KEGG or MetaCyc, so a group may be only a fragment of its pathway.

1. Propanoyl-CoA:carbon-dioxide ligase (ADP-forming) (rxn01355_c0), EC 6.4.1.3
   ATP + Propionyl-CoA + H2CO3 => ADP + Phosphate + H+ + D-methylmalonyl-CoA  (cytosol)
   Genes: bin42.fa_assembly.RAST.CDS.631

2. Methylmalonyl-CoA epimerase (rxn01996_c0), EC 5.1.99.1
   L-methylmalonyl-CoA <=> D-methylmalonyl-CoA  (cytosol)
   Genes: bin42.fa_assembly.RAST.CDS.941_mRNA and bin42.fa_assembly.RAST.CDS.941

3. 2-methylpropanoyl-CoA:enzyme N6-(dihydrolipoyl)lysine S-(2-methylpropanoyl)transferase (rxn01925_c0), EC 2.3.1.168
   Dihydrolipoamide + Isobutyryl-CoA <=> CoA + S-(2-Methylpropionyl)-dihydrolipoamide  (cytosol)
   Genes: bin42.fa_assembly.RAST.CDS.1882 and bin42.fa_assembly.RAST.CDS.1882_mRNA

4. rxn07431 (rxn07431_c0), EC 1.2.4.4
   Lipoamide + 2-Methyl-1-hydroxypropyl-TPP <=> TPP + S-(2-Methylpropionyl)-dihydrolipoamide  (cytosol)
   Genes: bin42.fa_assembly.RAST.CDS.844

5. rxn07434 (rxn07434_c0), EC 1.2.4.4
   TPP + H+ + 3MOP => CO2 + 2-Methyl-1-hydroxybutyl-TPP  (cytosol)
   Genes: bin42.fa_assembly.RAST.CDS.844

6. rxn07435 (rxn07435_c0), EC 1.2.4.4
   Lipoamide + 2-Methyl-1-hydroxybutyl-TPP <=> TPP + S-(2-Methylbutanoyl)-dihydrolipoamide-E  (cytosol)
   Genes: bin42.fa_assembly.RAST.CDS.844

7. rxn07433 (rxn07433_c0), EC 1.2.4.4
   Lipoamide + 3-Methyl-1-hydroxybutyl-TPP <=> TPP + S-(3-Methylbutanoyl)-dihydrolipoamide-E  (cytosol)
   Genes: bin42.fa_assembly.RAST.CDS.844

8. rxn07430 (rxn07430_c0), EC 1.2.4.4
   TPP + H+ + 3-Methyl-2-oxobutanoate => CO2 + 2-Methyl-1-hydroxypropyl-TPP  (cytosol)
   Genes: bin42.fa_assembly.RAST.CDS.844

9. rxn07432 (rxn07432_c0), EC 1.2.4.4
   TPP + H+ + 4MOP => CO2 + 3-Methyl-1-hydroxybutyl-TPP  (cytosol)
   Genes: bin42.fa_assembly.RAST.CDS.844

10. 3-methylbutanoyl-CoA:enzyme N6-(dihydrolipoyl)lysine S-(3-methylbutanoyl)transferase (rxn06586_c0), EC 2.3.1.168
   Dihydrolipoamide + Isovaleryl-CoA <=> CoA + S-(3-Methylbutanoyl)-dihydrolipoamide-E  (cytosol)
   Genes: bin42.fa_assembly.RAST.CDS.1882 and bin42.fa_assembly.RAST.CDS.1882_mRNA

11. (S)-2-methylbutanoyl-CoA:enzyme N6-(dihydrolipoyl)lysine S-(2-methylbutanoyl)transferase (rxn06335_c0), EC 2.3.1.168
   Dihydrolipoamide + 2-Methylbutyryl-CoA <=> CoA + S-(2-Methylbutanoyl)-dihydrolipoamide-E  (cytosol)
   Genes: bin42.fa_assembly.RAST.CDS.1882 and bin42.fa_assembly.RAST.CDS.1882_mRNA

12. L-Isoleucine:2-oxoglutarate aminotransferase (rxn01575_c0), EC 2.6.1.42
   2-Oxoglutarate + L-Isoleucine <=> L-Glutamate + 3MOP  (cytosol)
   Genes: bin42.fa_assembly.RAST.CDS.1625_mRNA and bin42.fa_assembly.RAST.CDS.1625

13. L-Valine:2-oxoglutarate aminotransferase (rxn00903_c0), EC 2.6.1.6, 2.6.1.42
   2-Oxoglutarate + L-Valine <=> L-Glutamate + 3-Methyl-2-oxobutanoate  (cytosol)
   Genes: bin42.fa_assembly.RAST.CDS.1625_mRNA and bin42.fa_assembly.RAST.CDS.1625

14. L-Leucine:2-oxoglutarate aminotransferase (rxn00806_c0), EC 2.6.1.6, 2.6.1.42, 2.6.1.67
   2-Oxoglutarate + L-Leucine <=> L-Glutamate + 4MOP  (cytosol)
   Genes: bin42.fa_assembly.RAST.CDS.1625_mRNA and bin42.fa_assembly.RAST.CDS.1625

15. (R)-Methylmalonyl-CoA CoA-carbonylmutase (rxn00602_c0), EC 5.4.99.2
   Succinyl-CoA => L-methylmalonyl-CoA  (cytosol)
   Genes: bin42.fa_assembly.RAST.CDS.152 and bin42.fa_assembly.RAST.CDS.152_mRNA

Genes: bin42.fa_assembly.RAST.CDS.844, bin42.fa_assembly.RAST.CDS.631, bin42.fa_assembly.RAST.CDS.1882, bin42.fa_assembly.RAST.CDS.1882_mRNA, bin42.fa_assembly.RAST.CDS.1625_mRNA, bin42.fa_assembly.RAST.CDS.1625, bin42.fa_assembly.RAST.CDS.941_mRNA, bin42.fa_assembly.RAST.CDS.941, bin42.fa_assembly.RAST.CDS.152, bin42.fa_assembly.RAST.CDS.152_mRNA